1080 (emmaatlls/git_repository_emma): Glycolysis / Gluconeogenesis
Organism: an organism or community that the file does not name
24 reactions and 28 genes.
The model file names no subsystems; reactions are grouped by the subsystem or pathway that their identifiers have in BiGG, VMH, KEGG or MetaCyc, so a group may be only a fragment of its pathway.

reaction | equation | compartment | EC | gene rule | PMID
6-phospho-beta-glucosidase | H2O + Salicin 6-phosphate <-> 2-(Hydroxymethyl)phenol + D-Glucose 6-phosphate | cytosol | 3.2.1.86 | - | -
Glucose-6-phosphate isomerase | D-Glucose 6-phosphate <-> D-Fructose 6-phosphate | cytosol | 5.3.1.9 | NOCFIE_04140 | -
Glucose 6 phosphate isomerase | Beta D glucose 6 phosphate <-> D-Fructose 6-phosphate | cytosol | 5.3.1.9 | NOCFIE_04140 | -
Glucose-6-phosphateisomerase,glycosome | Alpha-D-glucose 6 phosphate <-> D-Fructose 6-phosphate | cytosol | - | NOCFIE_04140 | -
Enolase | D-Glycerate 2-phosphate <-> H2O + Phosphoenolpyruvate | cytosol | 4.2.1.11 | NOCFIE_04390 | -
Pyruvate kinase | ADP + H+ + Phosphoenolpyruvate -> ATP + Pyruvate | cytosol | 2.7.1.40 | NOCFIE_00608 or NOCFIE_02296 | -
L-lactate dehydrogenase | L-Lactate + NAD+ <-> H+ + NADH + Pyruvate | cytosol | 1.1.1.27 | NOCFIE_02293 | -
Pyruvate dehydrogenase | CoA + NAD+ + Pyruvate -> Acetyl-CoA + CO2 + NADH | cytosol | 1.2.1.51, 1.2.4.1, 1.8.1.4, 2.3.1.12 | NOCFIE_03349 or NOCFIE_04235 | -
Fructose-bisphosphate aldolase | D-Fructose 1,6-bisphosphate <-> Dihydroxyacetone phosphate + Glyceraldehyde 3-phosphate | cytosol | 4.1.2.13 | NOCFIE_02494 or NOCFIE_02633 | -
Triose-phosphate isomerase | Dihydroxyacetone phosphate <-> Glyceraldehyde 3-phosphate | cytosol | 5.3.1.1 | NOCFIE_02504 or NOCFIE_04402 | -
Glyceraldehyde-3-phosphate dehydrogenase | Glyceraldehyde 3-phosphate + NAD+ + Phosphate <-> 3-Phospho-D-glyceroyl phosphate + H+ + NADH | cytosol | 1.2.1.12, 1.2.1.59 | NOCFIE_02499 | -
Glyceraldehyde-3-phosphate dehydrogenase (NAD(P)+) (phosphorylating) | 3-Phospho-D-glyceroyl phosphate + H+ + NADPH -> Glyceraldehyde 3-phosphate + NADP+ + Phosphate | cytosol | 1.2.1.13, 1.2.1.59 | NOCFIE_02499 | -
GD3P2 | Glyceraldehyde 3-phosphate + H2O + NADP+ -> 3-Phospho-D-glycerate + 2 H+ + NADPH | cytosol | - | NOCFIE_01435 | -
Phosphoglycerate kinase | 3-Phospho-D-glycerate + ATP <-> 3-Phospho-D-glyceroyl phosphate + ADP | cytosol | 2.7.2.3 | NOCFIE_02504 | -
Phosphoglycerate mutase | D-Glycerate 2-phosphate <-> 3-Phospho-D-glycerate | cytosol | 5.4.2.1, 5.4.2.11, 5.4.2.12 | NOCFIE_00336 or NOCFIE_00965 or NOCFIE_01912 | -
Fructose-bisphosphatase | D-Fructose 1,6-bisphosphate + H2O -> D-Fructose 6-phosphate + Phosphate | cytosol | 3.1.3.11 | NOCFIE_00420 or NOCFIE_00754 or NOCFIE_03988 | -
Aldose 1-epimerase (glucose) | D-Glucose (glc__bD_c) <-> D-Glucose (glc__D_c) | cytosol | - | NOCFIE_01875 | -
GalMr_2 | Alpha D-glucose <-> D-Glucose | cytosol | - | NOCFIE_02392 | -
Hexokinase (D-glucose:ATP) | ATP + D-Glucose -> ADP + D-Glucose 6-phosphate + H+ | cytosol | 2.7.1.1, 2.7.1.2 | NOCFIE_02639 or NOCFIE_04660 | -
Glycine-cleavage complex | Dihydrolipolprotein H2S2X + NAD+ -> H+ + Lipoylprotein S2X + NADH | cytosol | 1.8.1.4 | NOCFIE_01034 | -
Glucose-1-phosphate adenylyltransferase | ATP + D-Glucose 1-phosphate + H+ -> ADPglucose + Diphosphate | cytosol | 2.7.7.27 | NOCFIE_03243 or NOCFIE_03665 | -
Phosphoenolpyruvate carboxykinase (GTP) | GTP + Oxaloacetate -> CO2 + GDP + Phosphoenolpyruvate | cytosol | 4.1.1.32 | NOCFIE_01425 | -
1,4-alpha-glucan branching enzyme (glycogen -> bglycogen) | Glycogen C6H10O5 -> Branching glycogen | cytosol | 2.4.1.18 | NOCFIE_03664 | -
Glycogen debranching enzyme (bglycogen -> glycogen) | Branching glycogen -> Glycogen C6H10O5 | cytosol | 2.4.1.18 | - | -

Genes: NOCFIE_04390, NOCFIE_02494, NOCFIE_02633, NOCFIE_00420, NOCFIE_00754, NOCFIE_03988, NOCFIE_04140, NOCFIE_01875, NOCFIE_02499, NOCFIE_01034, NOCFIE_01435, NOCFIE_03664, NOCFIE_03243, NOCFIE_03665, NOCFIE_02392, NOCFIE_02639, NOCFIE_04660, NOCFIE_02293, NOCFIE_03349, NOCFIE_04235, NOCFIE_01425, NOCFIE_02504, NOCFIE_00336, NOCFIE_00965, NOCFIE_01912, NOCFIE_00608, NOCFIE_02296, NOCFIE_04402